iHQW-TK_v2 (1) (AlCenme1/SM-GSMM-H.walsbyi): Flavone and flavonol biosynthesis
Organism: an organism or community that the file does not name
1 reaction.
The model file names no subsystems; reactions are grouped by the subsystem or pathway that their identifiers have in BiGG, VMH, KEGG or MetaCyc, so a group may be only a fragment of its pathway.

Boundary reactions, extracellular space, both ways: L-Rhamnose.